Valine, leucine and isoleucine degradation in Acinetobacter baumannii strain 470.3362
Subsystem of iCN718 strain model 470.3362, a genome-scale metabolic model of Acinetobacter baumannii strain 470.3362. It holds 14 reactions and 28 genes.

1. Branched-chain-amino-acid transaminase
   (S)-3-Methyl-2-oxopentanoate + L-Glutamate <-> 2-Oxoglutarate + L-Isoleucine  (cytosol)
   Genes: ABAYE0577

2. ACCDH
   Butanoyl-CoA + FAD <-> 3-Methylbut-2-enoyl-CoA + FADH2  (cytosol)
   Genes: (ABAYE0476 or ABAYE2013) or ABAYE2288

3. HVE
   3-Hydroxyisovaleryl-CoA <-> 3-Methylbut-2-enoyl-CoA + H2O  (cytosol)

4. MCTC_1
   3-Methylbut-2-enoyl-CoA + ATP C10H12N5O13P3 + Bicarbonate -> 3-Methylglutaconyl-CoA + ADP C10H12N5O10P2 + Phosphate  (cytosol)
   Genes: ABAYE3079

5. HACDH
   H+ + (S)-Methylmalonate semialdehyde + NADH <-> S-3-hydroxyisobutyrate + NAD+  (cytosol)
   Genes: ABAYE1411 or ABAYE2460 or ABAYE3470

6. HIBUTD
   S-3-hydroxyisobutyrate + NAD+ -> H+ + Malonate semialdehyde + NADH  (cytosol)
   Genes: ABAYE3767

7. MADH
   (S)-Methylmalonate semialdehyde + NAD+ -> CO2 + Methylmalonate + NADH  (cytosol)
   Genes: ABAYE1028 or ABAYE1460 or ABAYE2333 or ABAYE2837

8. R02661
   FAD + Isobutyryl-CoA <-> 2-Methylprop-2-enoyl-CoA + FADH2  (cytosol)
   Genes: ABAYE0476 or ABAYE2013

9. 3-hydroxyacyl-CoA dehydratase (3-hydroxyisobutyryl-CoA) (mitochondria), EC 4.2.1.17
   2-Methylprop-2-enoyl-CoA + H2O -> (S)-3-Hydroxyisobutyryl-CoA  (cytosol)
   Genes: ABAYE0482 or ABAYE0915 or ABAYE2065 or ABAYE2290 or ABAYE2304 or ABAYE2311 or ABAYE2369 or ABAYE2370 or ABAYE2628 or ABAYE2852 or ABAYE3186 or ABAYE3763 or ABAYE3764

10. 2-oxoisovalerate dehydrogenase (acylating; 3-methyl-2-oxopentanoate), EC 1.3.99.3
   2-Methylbutanoyl-CoA + FAD <-> Trans-2-Methylbut-2-enoyl-CoA + FADH2  (cytosol)
   Genes: ABAYE0476 or ABAYE2013

11. 2 Methylprop 2 enoyl CoA  2 Methylbut 2 enoyl CoA, EC 4.2.1.17
   Trans-2-Methylbut-2-enoyl-CoA + H2O -> (S)-3-Hydroxy-2-methylbutyryl-CoA  (cytosol)
   Genes: ABAYE0482 or ABAYE0915 or ABAYE2065 or ABAYE2290 or ABAYE2304 or ABAYE2311 or ABAYE2369 or ABAYE2370 or ABAYE2628 or ABAYE2852 or ABAYE3186 or ABAYE3763 or ABAYE3764

12. 3 hydroxyacyl CoA dehydrogenase  2 Methylacetoacetyl CoA, EC 1.1.1.178, 1.1.1.35
   (S)-3-Hydroxy-2-methylbutyryl-CoA + NAD+ <-> 2-Methyl-3-acetoacetyl-CoA + H+ + NADH  (cytosol)
   Genes: ABAYE1411 or ABAYE2460 or ABAYE3470

13. 2-Methylacetyl-CoA thiolase, EC 2.3.1.16, 2.3.1.9
   2-Methyl-3-acetoacetyl-CoA + CoA -> Acetyl-CoA + Propanoyl-CoA  (cytosol)
   Genes: ABAYE3471

14. OOAP
   L-Alanine + (S)-Methylmalonate semialdehyde <-> L-3-Aminoisobutanoate + Pyruvate  (cytosol)
   Genes: ABAYE1295

Genes: ABAYE0482, ABAYE0915, ABAYE2065, ABAYE2290, ABAYE2304, ABAYE2311, ABAYE2369, ABAYE2370, ABAYE2628, ABAYE2852, ABAYE3186, ABAYE3763, ABAYE3764, ABAYE1411, ABAYE2460, ABAYE3470, ABAYE0577, ABAYE3767, ABAYE0476, ABAYE2013, ABAYE2288, ABAYE1028, ABAYE1460, ABAYE2333, ABAYE2837, ABAYE3471, ABAYE1295, ABAYE3079